PlantCoreMetabolism v2.0.0 (cropsinsilico/tissue-specific-FBA-models): prolinebiosynthesisIII
Organism: an organism or community that the file does not name
5 reactions.

1. ORNITHINE-GLU-AMINOTRANSFERASE-RXN:Ornithine--oxo-acid aminotransferase, EC 2.6.1.13
   L-ORNITHINE + 2-KETOGLUTARATE <=> L-Glutamate + L GLUTAMATE GAMMA SEMIALDEHYDE  (mitochondrion)

2. SPONTPRO-RXN:NIL
   L GLUTAMATE GAMMA SEMIALDEHYDE <=> H+ + H2O + L-DELTA-PYRROLINE_5-CARBOXYLATE  (mitochondrion)

3. SPONTPRO-RXN:NIL
   L-GLUTAMATE-GAMMA-SEMIALDEHYDE_c <=> L-DELTA1-PYRROLINE-5-CARBOXYLATE_c + H2O  (cytoplasm)

4. PYRROLINECARBREDUCT-RXN:Pyrroline-5-carboxylate reductase, EC 1.5.1.2
   NADH + H+ + L-DELTA1-PYRROLINE-5-CARBOXYLATE_c => L-Proline + NAD  (cytoplasm)

5. PYRROLINECARBREDUCT-RXN:Pyrroline-5-carboxylate reductase, EC 1.5.1.2
   NADPH + H+ + L-DELTA1-PYRROLINE-5-CARBOXYLATE_c => L-Proline + NADP  (cytoplasm)